One subsystem of SRR9222407.asm1 (Gibbons-Lab/2021_microbiome_course_data), a genome-scale metabolic model of an organism or community that the file does not name: 4 reactions and 8 genes.
The model file names no subsystems; reactions are grouped by the subsystem or pathway that their identifiers have in BiGG, VMH, KEGG or MetaCyc, so a group may be only a fragment of its pathway.

1. Fatty acid biosynthesis (n-C14:1)
   Dodecanoyl-ACP (n-C12:0ACP) + 2 H+ + Malonyl-[acyl-carrier protein] + Nicotinamide adenine dinucleotide phosphate - reduced -> Acyl carrier protein + CO2 + H2O + Nicotinamide adenine dinucleotide phosphate + Cis-tetradec-7-enoyl-[acyl-carrier protein] (n-C14:1)  (cytosol)
   Genes: (k141_1264_4 and k141_160_11 and k141_189_5 and k141_505_2) or (k141_1264_4 and k141_189_5 and k141_450_1 and k141_505_2)
   MetaNetX MNXR99417

2. B-ketoacyl synthetase (octadecanoate), EC 2.3.1.41
   Acetyl-CoA + 23 H+ + 8 Malonyl CoA + 16 Nicotinamide adenine dinucleotide phosphate - reduced -> 8 CO2 + 9 Coenzyme A + 7 H2O + 16 Nicotinamide adenine dinucleotide phosphate + Octadecanoate (n-C18:0)  (cytosol)
   Genes: (k141_2891_1 and k141_450_1 and k141_505_2 and k141_939_13) or (k141_2891_1 and k141_3055_30 and k141_450_1 and k141_505_2 and k141_939_13)
   MetaNetX MNXR100911

3. B-ketoacyl synthetase (n-C18:1)
   Acetyl-CoA + 22 H+ + 8 Malonyl CoA + 15 Nicotinamide adenine dinucleotide phosphate - reduced -> 8 CO2 + 9 Coenzyme A + 7 H2O + 15 Nicotinamide adenine dinucleotide phosphate + Octadecenoate (n-C18:1)  (cytosol)
   Genes: (k141_2891_1 and k141_450_1 and k141_505_2 and k141_939_13) or (k141_2891_1 and k141_3055_30 and k141_450_1 and k141_505_2 and k141_939_13)
   MetaNetX MNXR100915

4. B-ketoacyl synthetase (n-C16:1)
   Acetyl-CoA + 19 H+ + 7 Malonyl CoA + 13 Nicotinamide adenine dinucleotide phosphate - reduced -> 7 CO2 + 8 Coenzyme A + 6 H2O + Hexadecenoate (n-C16:1) + 13 Nicotinamide adenine dinucleotide phosphate  (cytosol)
   Genes: (k141_2891_1 and k141_450_1 and k141_505_2 and k141_939_13) or (k141_2891_1 and k141_3055_30 and k141_450_1 and k141_505_2 and k141_939_13)
   MetaNetX MNXR100923

Subsystem: Fatty acid synthesis